anaerobic energy metabolism (invertebrates, mitochondrial) in Thalassiosira pseudonana
Subsystem of 16bestgem Thalassiosira pseudonana, a genome-scale metabolic model of Thalassiosira pseudonana. It holds 7 reactions and 34 genes.

1. (S)-Malate:NADP+ oxidoreductase(oxaloacetate-decarboxylating)
   (S)-malate + NAD+ → NADH + pyruvate + CO2  (cytosol)
   Genes: (THAPSDRAFT_34030) or (THAPS_6996)

2. pyruvate dehydrogenase
   pyruvate + NAD+ + CoA → acetyl-CoA + CO2 + NADH  (cytosol)
   Genes: (THAPSDRAFT_268374) or (THAPSDRAFT_8778) or (THAPSDRAFT_268280) or (THAPSDRAFT_38957) or (THAPSDRAFT_1225)

3. fumarate hydratase
   (S)-malate ⇌ fumarate + H2O  (cytosol)
   Genes: (THAPSDRAFT_22464) or (THAPSDRAFT_31993) or (THAPSDRAFT_14942) or (THAPSDRAFT_24123)

4. succinate dehydrogenase flavoprotein subunit
   a rhodoquinol + fumarate → a rhodoquinone + succinate  (cytosol)
   Genes: (THAPSDRAFT_270145) or (THAPSDRAFT_42475) or (THAPSDRAFT_9849) or (THAPSDRAFT_32945) or (THAPSDRAFT_269017)

5. Succinate:CoA ligase (ADP-forming)
   succinate + CoA + ATP ⇌ succinyl-CoA + ADP + phosphate  (cytosol)
   Genes: (THAPSDRAFT_31362) or (THAPSDRAFT_411)

6. probable methylmalonyl-coa mutase
   (R)-methylmalonyl-CoA ⇌ succinyl-CoA  (cytosol)
   Genes: (THAPSDRAFT_33685) or (THAPSDRAFT_31609) or (THAPSDRAFT_26545) or (THAPSDRAFT_34975) or (THAPSDRAFT_37362) or (THAPSDRAFT_262526) or (THAPSDRAFT_269123) or (THAPSDRAFT_29936)

7. beta subunit acetyl/propionyl-CoA carboxylase
   ATP + propanoyl-CoA + hydrogencarbonate ⇌ H+ + (S)-methylmalonyl-CoA + phosphate + ADP  (cytosol)
   Genes: (THAPSDRAFT_21238) or (THAPSDRAFT_32789) or (THAPSDRAFT_263480) or (THAPSDRAFT_23900) or (THAPSDRAFT_24233) or (THAPSDRAFT_40871) or (THAPSDRAFT_14727 and THAPSDRAFT_263480) or (THAPSDRAFT_269328)